Pathway: Biosynthesis of amino acids - Peribacillus muralis
KEGG pathway bmur01230
Organism: Peribacillus muralis (Prokaryotes > Bacteria > Bacilli > Peribacillus)
Projected from a reference pathway through KEGG orthologs, so not all of it need apply to this organism.
Class: Pathway map

This map presents a modular architecture of the biosynthesis pathways of twenty amino acids, which may be viewed as consisting of the core part and its extensions. The core part is the KEGG module for conversion of three-carbon compounds from glyceraldehyde-3P to pyruvate, together with the pathways around serine and glycine. This KEGG module is the most conserved one in the KEGG MODULE database and is found in almost all the completely sequenced genomes. The extensions are the pathways containing the reaction modules RM001, RM033, RM032, and RM002 for biosynthesis of branched-chain amino acids (left) and basic amino acids (bottom), and the pathways for biosynthesis of histidine and aromatic amino acids (top right). It is interesting to note that the so-called essential amino acids that cannot be synthesized in human and other organisms generally appear in these extensions. Furthermore, the bottom extension of basic amino acids appears to be most divergent containing multiple pathways for lysine biosynthesis and multiple gene sets for arginine biosynthesis.

Valine/isoleucine biosynthesis, pyruvate => valine / 2-oxobutanoate => isoleucine (module M00019, complete in this genome)
(1) Pyruvate => (S)-2-Acetolactate. (S)-2-Acetolactate + CO2 <=> 2 Pyruvate (R00226, EC 2.2.1.6). Catalysed by acetolactate synthase I/II/III large subunit: ABE28_005025, ABE28_016545; acetolactate synthase I/III small subunit: ABE28_016540.
(2) (S)-2-Acetolactate <=> 3-Hydroxy-3-methyl-2-oxobutanoic acid (R05071, EC 1.1.1.86). Catalysed by ketol-acid reductoisomerase: ABE28_016535.
(3) 3-Hydroxy-3-methyl-2-oxobutanoic acid => (R)-2,3-Dihydroxy-3-methylbutanoate. (R)-2,3-Dihydroxy-3-methylbutanoate + NADP+ <=> 3-Hydroxy-3-methyl-2-oxobutanoic acid + NADPH + H+ (R04440, EC 1.1.1.86). Catalysed by ketol-acid reductoisomerase: ABE28_016535.
Alternative to steps 2-3: (S)-2-Acetolactate => (R)-2,3-Dihydroxy-3-methylbutanoate. (R)-2,3-Dihydroxy-3-methylbutanoate + NADP+ <=> (S)-2-Acetolactate + NADPH + H+ (R04439, EC 1.1.1.86). Catalysed by ketol-acid reductoisomerase: ABE28_016535.
(4) (R)-2,3-Dihydroxy-3-methylbutanoate => 3-Methyl-2-oxobutanoic acid. (R)-2,3-Dihydroxy-3-methylbutanoate <=> 3-Methyl-2-oxobutanoic acid + H2O (R04441, EC 4.2.1.9). Catalysed by dihydroxy-acid dehydratase: ABE28_013425.
(5) 3-Methyl-2-oxobutanoic acid <=> L-Valine. L-Valine + 2-Oxoglutarate <=> 3-Methyl-2-oxobutanoic acid + L-Glutamate (R01214, EC 2.6.1.42). Catalysed by branched-chain amino acid aminotransferase: ABE28_012185.
(6) New starting compound: 2-Oxobutanoate => (S)-2-Aceto-2-hydroxybutanoate. Pyruvate + 2-Oxobutanoate <=> (S)-2-Aceto-2-hydroxybutanoate + CO2 (R08648, EC 2.2.1.6). Catalysed by acetolactate synthase I/II/III large subunit: ABE28_005025, ABE28_016545; acetolactate synthase I/III small subunit: ABE28_016540.
(7) (S)-2-Aceto-2-hydroxybutanoate <=> (R)-3-Hydroxy-3-methyl-2-oxopentanoate (R05069, EC 1.1.1.86). Catalysed by ketol-acid reductoisomerase: ABE28_016535.
(8) (R)-3-Hydroxy-3-methyl-2-oxopentanoate => (R)-2,3-Dihydroxy-3-methylpentanoate. (R)-2,3-Dihydroxy-3-methylpentanoate + NADP+ <=> (R)-3-Hydroxy-3-methyl-2-oxopentanoate + NADPH + H+ (R05068, EC 1.1.1.86). Catalysed by ketol-acid reductoisomerase: ABE28_016535.
(9) (R)-2,3-Dihydroxy-3-methylpentanoate => (S)-3-Methyl-2-oxopentanoic acid. (R)-2,3-Dihydroxy-3-methylpentanoate <=> (S)-3-Methyl-2-oxopentanoic acid + H2O (R05070, EC 4.2.1.9). Catalysed by dihydroxy-acid dehydratase: ABE28_013425.
(10) (S)-3-Methyl-2-oxopentanoic acid <=> L-Isoleucine. L-Isoleucine + 2-Oxoglutarate <=> (S)-3-Methyl-2-oxopentanoic acid + L-Glutamate (R02199, EC 2.6.1.42). Catalysed by branched-chain amino acid aminotransferase: ABE28_012185.

Lysine biosynthesis, acetyl-DAP pathway, aspartate => lysine (module M00525, complete in this genome)
(1) L-Aspartate => 4-Phospho-L-aspartate. ATP + L-Aspartate <=> ADP + 4-Phospho-L-aspartate (R00480, EC 2.7.2.4). Catalysed by aspartate kinase: ABE28_002345, ABE28_008230, ABE28_016680.
(2) 4-Phospho-L-aspartate => L-Aspartate 4-semialdehyde. L-Aspartate 4-semialdehyde + Orthophosphate + NADP+ <=> 4-Phospho-L-aspartate + NADPH + H+ (R02291, EC 1.2.1.11). Catalysed by aspartate-semialdehyde dehydrogenase: ABE28_008225.
(3) L-Aspartate 4-semialdehyde => (2S,4S)-4-Hydroxy-2,3,4,5-tetrahydrodipicolinate. L-Aspartate 4-semialdehyde + Pyruvate <=> (2S,4S)-4-Hydroxy-2,3,4,5-tetrahydrodipicolinate + H2O (R10147, EC 4.3.3.7). Catalysed by 4-hydroxy-tetrahydrodipicolinate synthase: ABE28_008235, ABE28_014100.
(4) (2S,4S)-4-Hydroxy-2,3,4,5-tetrahydrodipicolinate => 2,3,4,5-Tetrahydrodipicolinate. 2,3,4,5-Tetrahydrodipicolinate + NAD+ + H2O <=> (2S,4S)-4-Hydroxy-2,3,4,5-tetrahydrodipicolinate + NADH + H+ (R04198, EC 1.17.1.8). Catalysed by 4-hydroxy-tetrahydrodipicolinate reductase: ABE28_014170. Alternatively: 2,3,4,5-Tetrahydrodipicolinate + NADP+ + H2O <=> (2S,4S)-4-Hydroxy-2,3,4,5-tetrahydrodipicolinate + NADPH + H+ (R04199, EC 1.17.1.8). Catalysed by 4-hydroxy-tetrahydrodipicolinate reductase: ABE28_014170.
(5) 2,3,4,5-Tetrahydrodipicolinate => N-Acetyl-L-2-amino-6-oxopimelate. 2,3,4,5-Tetrahydrodipicolinate + Acetyl-CoA + H2O <=> N-Acetyl-L-2-amino-6-oxopimelate + CoA (R04364, EC 2.3.1.89). Catalysed by tetrahydrodipicolinate N-acetyltransferase: ABE28_007105.
(6) N-Acetyl-L-2-amino-6-oxopimelate => N6-Acetyl-LL-2,6-diaminoheptanedioate. N6-Acetyl-LL-2,6-diaminoheptanedioate + 2-Oxoglutarate <=> N-Acetyl-L-2-amino-6-oxopimelate + L-Glutamate (R04467, EC 2.6.1.-). Catalysed by aminotransferase: ABE28_007005.
(7) N6-Acetyl-LL-2,6-diaminoheptanedioate => LL-2,6-Diaminoheptanedioate. N6-Acetyl-LL-2,6-diaminoheptanedioate + H2O <=> Acetate + LL-2,6-Diaminoheptanedioate (R02733, EC 3.5.1.47). Catalysed by N-acetyldiaminopimelate deacetylase: ABE28_007110.
(8) LL-2,6-Diaminoheptanedioate <=> meso-2,6-Diaminoheptanedioate (R02735, EC 5.1.1.7). Catalysed by diaminopimelate epimerase: ABE28_013015.
(9) meso-2,6-Diaminoheptanedioate => L-Lysine. meso-2,6-Diaminoheptanedioate <=> L-Lysine + CO2 (R00451, EC 4.1.1.20). Catalysed by diaminopimelate decarboxylase: ABE28_014570.

Methionine biosynthesis, aspartate => homoserine => methionine (module M00017, complete in this genome)
(1) L-Aspartate => 4-Phospho-L-aspartate. Reaction R00480 (ABE28_002345, ABE28_008230, ABE28_016680), as in step 1 of module M00525.
(2) 4-Phospho-L-aspartate => L-Aspartate 4-semialdehyde. Reaction R02291 (ABE28_008225), as in step 2 of module M00525.
(3) L-Aspartate 4-semialdehyde => L-Homoserine. L-Homoserine + NAD+ <=> L-Aspartate 4-semialdehyde + NADH + H+ (R01773, EC 1.1.1.3). Catalysed by homoserine dehydrogenase: ABE28_021620. Alternatively: L-Homoserine + NADP+ <=> L-Aspartate 4-semialdehyde + NADPH + H+ (R01775, EC 1.1.1.3). Catalysed by homoserine dehydrogenase: ABE28_021620.
(4) L-Homoserine => O-Succinyl-L-homoserine. Succinyl-CoA + L-Homoserine <=> CoA + O-Succinyl-L-homoserine (R01777, EC 2.3.1.46). Catalysed by homoserine O-succinyltransferase/O-acetyltransferase: ABE28_013460.
(5) O-Succinyl-L-homoserine => L-Cystathionine. O-Succinyl-L-homoserine + L-Cysteine <=> L-Cystathionine + Succinate (R03260, EC 2.5.1.48). Catalysed by cystathionine gamma-synthase: ABE28_005515.
(6) From the product of step 3: L-Homoserine => O-Phospho-L-homoserine. ATP + L-Homoserine <=> ADP + O-Phospho-L-homoserine (R01771, EC 2.7.1.39). Catalysed by homoserine kinase: ABE28_021610.
(7) O-Phospho-L-homoserine => L-Cystathionine. Reaction R13363. No gene is listed for this step.
(8) L-Cystathionine => L-Homocysteine. L-Cystathionine + H2O <=> L-Homocysteine + Ammonia + Pyruvate (R01286, EC 4.4.1.13). Catalysed by cysteine-S-conjugate beta-lyase: ABE28_005510; cysteine-S-conjugate beta-lyase: ABE28_021360.
(9) L-Homocysteine => L-Methionine. 5-Methyltetrahydrofolate + L-Homocysteine <=> Tetrahydrofolate + L-Methionine (R00946, EC 2.1.1.13). Catalysed by 5-methyltetrahydrofolate--homocysteine methyltransferase: ABE28_012990; methionine synthase / methylenetetrahydrofolate reductase (NADH): ABE28_012995.

Histidine biosynthesis, PRPP => histidine (module M00026, complete in this genome)
(1) 5-Phospho-alpha-D-ribose 1-diphosphate => 1-(5-Phospho-D-ribosyl)-ATP. 1-(5-Phospho-D-ribosyl)-ATP + Diphosphate <=> ATP + 5-Phospho-alpha-D-ribose 1-diphosphate (R01071, EC 2.4.2.17). Catalysed by ATP phosphoribosyltransferase: ABE28_022245; ATP phosphoribosyltransferase regulatory subunit: ABE28_022250.
(2) 1-(5-Phospho-D-ribosyl)-ATP => Phosphoribosyl-AMP. 1-(5-Phospho-D-ribosyl)-ATP + H2O <=> Phosphoribosyl-AMP + Diphosphate (R04035, EC 3.6.1.31). Catalysed by phosphoribosyl-AMP cyclohydrolase / phosphoribosyl-ATP pyrophosphohydrolase: ABE28_022215.
(3) Phosphoribosyl-AMP => 5-(5-Phospho-D-ribosylaminoformimino)-1-(5-phosphoribosyl)-imidazole-4-carboxamide. Phosphoribosyl-AMP + H2O <=> 5-(5-Phospho-D-ribosylaminoformimino)-1-(5-phosphoribosyl)-imidazole-4-carboxamide (R04037, EC 3.5.4.19). Catalysed by phosphoribosyl-AMP cyclohydrolase / phosphoribosyl-ATP pyrophosphohydrolase: ABE28_022215.
(4) 5-(5-Phospho-D-ribosylaminoformimino)-1-(5-phosphoribosyl)-imidazole-4-carboxamide <=> N-(5'-Phospho-D-1'-ribulosylformimino)-5-amino-1-(5''-phospho-D-ribosyl)-4-imidazolecarboxamide (R04640, EC 5.3.1.16). Catalysed by phosphoribosylformimino-5-aminoimidazole carboxamide ribotide isomerase: ABE28_022225.
(5) N-(5'-Phospho-D-1'-ribulosylformimino)-5-amino-1-(5''-phospho-D-ribosyl)-4-imidazolecarboxamide => D-erythro-1-(Imidazol-4-yl)glycerol 3-phosphate. N-(5'-Phospho-D-1'-ribulosylformimino)-5-amino-1-(5''-phospho-D-ribosyl)-4-imidazolecarboxamide + L-Glutamine <=> D-erythro-1-(Imidazol-4-yl)glycerol 3-phosphate + 1-(5'-Phosphoribosyl)-5-amino-4-imidazolecarboxamide + L-Glutamate (R04558, EC 4.3.2.10). Catalysed by imidazole glycerol-phosphate synthase subunit HisF: ABE28_022220; imidazole glycerol-phosphate synthase subunit HisH: ABE28_022230.
(6) D-erythro-1-(Imidazol-4-yl)glycerol 3-phosphate => 3-(Imidazol-4-yl)-2-oxopropyl phosphate. D-erythro-1-(Imidazol-4-yl)glycerol 3-phosphate <=> 3-(Imidazol-4-yl)-2-oxopropyl phosphate + H2O (R03457, EC 4.2.1.19). Catalysed by imidazoleglycerol-phosphate dehydratase: ABE28_022235.
(7) 3-(Imidazol-4-yl)-2-oxopropyl phosphate => L-Histidinol phosphate. L-Histidinol phosphate + 2-Oxoglutarate <=> 3-(Imidazol-4-yl)-2-oxopropyl phosphate + L-Glutamate (R03243, EC 2.6.1.9). Catalysed by histidinol-phosphate aminotransferase: ABE28_005400, ABE28_014240.
(8) L-Histidinol phosphate => L-Histidinol. L-Histidinol phosphate + H2O <=> L-Histidinol + Orthophosphate (R03013, EC 3.1.3.15). Catalysed by histidinol-phosphatase (PHP family): ABE28_017245.
(9) L-Histidinol => L-Histidinal. L-Histidinol + NAD+ <=> L-Histidinal + NADH + H+ (R03012, EC 1.1.1.23). Catalysed by histidinol dehydrogenase: ABE28_022240.
(10) L-Histidinal => L-Histidine. L-Histidinal + H2O + NAD+ <=> L-Histidine + NADH + H+ (R01163, EC 1.1.1.23). Catalysed by histidinol dehydrogenase: ABE28_022240.

Shikimate pathway, phosphoenolpyruvate + erythrose-4P => chorismate (module M00022, complete in this genome)
(1) Phosphoenolpyruvate + D-Erythrose 4-phosphate => 2-Dehydro-3-deoxy-D-arabino-heptonate 7-phosphate. Phosphoenolpyruvate + D-Erythrose 4-phosphate + H2O <=> 2-Dehydro-3-deoxy-D-arabino-heptonate 7-phosphate + Orthophosphate (R01826, EC 2.5.1.54). Catalysed by 3-deoxy-7-phosphoheptulonate synthase / chorismate mutase: ABE28_017330, ABE28_019110.
(2) 2-Dehydro-3-deoxy-D-arabino-heptonate 7-phosphate => 3-Dehydroquinate. 2-Dehydro-3-deoxy-D-arabino-heptonate 7-phosphate <=> 3-Dehydroquinate + Orthophosphate (R03083, EC 4.2.3.4). Catalysed by 3-dehydroquinate synthase: ABE28_014250.
(3) 3-Dehydroquinate => 3-Dehydroshikimate. 3-Dehydroquinate <=> 3-Dehydroshikimate + H2O (R03084, EC 4.2.1.10). Catalysed by 3-dehydroquinate dehydratase I: ABE28_001840; 3-dehydroquinate dehydratase II: ABE28_015020.
(4) 3-Dehydroshikimate => Shikimate. Shikimate + NADP+ <=> 3-Dehydroshikimate + NADPH + H+ (R02413, EC 1.1.1.25). Catalysed by shikimate dehydrogenase: ABE28_015610.
(5) Shikimate => Shikimate 3-phosphate. ATP + Shikimate <=> ADP + Shikimate 3-phosphate (R02412, EC 2.7.1.71). Catalysed by shikimate kinase: ABE28_001860.
(6) Shikimate 3-phosphate => 5-O-(1-Carboxyvinyl)-3-phosphoshikimate. Phosphoenolpyruvate + Shikimate 3-phosphate <=> Orthophosphate + 5-O-(1-Carboxyvinyl)-3-phosphoshikimate (R03460, EC 2.5.1.19). Catalysed by 3-phosphoshikimate 1-carboxyvinyltransferase: ABE28_014230.
(7) 5-O-(1-Carboxyvinyl)-3-phosphoshikimate => Chorismate. 5-O-(1-Carboxyvinyl)-3-phosphoshikimate <=> Chorismate + Orthophosphate (R01714, EC 4.2.3.5). Catalysed by chorismate synthase: ABE28_014255.

Glycolysis, core module involving three-carbon compounds (module M00002, complete in this genome)
(1) Glycerone phosphate <=> D-Glyceraldehyde 3-phosphate. D-Glyceraldehyde 3-phosphate <=> Glycerone phosphate (R01015, EC 5.3.1.1). Catalysed by triosephosphate isomerase (TIM): ABE28_022135.
(2) D-Glyceraldehyde 3-phosphate <=> 3-Phospho-D-glyceroyl phosphate. D-Glyceraldehyde 3-phosphate + Orthophosphate + NAD+ <=> 3-Phospho-D-glyceroyl phosphate + NADH + H+ (R01061, EC 1.2.1.12, 1.2.1.59). Catalysed by glyceraldehyde 3-phosphate dehydrogenase (phosphorylating): ABE28_022145; glyceraldehyde-3-phosphate dehydrogenase (NAD(P)+) (phosphorylating): ABE28_016905. Alternatively: D-Glyceraldehyde 3-phosphate + Orthophosphate + NADP+ <=> 3-Phospho-D-glyceroyl phosphate + NADPH + H+ (R01063, EC 1.2.1.59). Catalysed by glyceraldehyde-3-phosphate dehydrogenase (NAD(P)+) (phosphorylating): ABE28_016905.
(3) 3-Phospho-D-glyceroyl phosphate <=> 3-Phospho-D-glycerate. ATP + 3-Phospho-D-glycerate <=> ADP + 3-Phospho-D-glyceroyl phosphate (R01512, EC 2.7.2.3). Catalysed by phosphoglycerate kinase: ABE28_022140.
(4) 3-Phospho-D-glycerate <=> 2-Phospho-D-glycerate. 2-Phospho-D-glycerate <=> 3-Phospho-D-glycerate (R01518, EC 5.4.2.11, 5.4.2.12). Catalysed by 2,3-bisphosphoglycerate-dependent phosphoglycerate mutase: ABE28_004070; 2,3-bisphosphoglycerate-independent phosphoglycerate mutase: ABE28_022130.
(5) 2-Phospho-D-glycerate <=> Phosphoenolpyruvate. 2-Phospho-D-glycerate <=> Phosphoenolpyruvate + H2O (R00658, EC 4.2.1.11). Catalysed by enolase 1/2/3: ABE28_022125.
(6) Phosphoenolpyruvate => Pyruvate. ATP + Pyruvate <=> ADP + Phosphoenolpyruvate (R00200, EC 2.7.1.40). Catalysed by pyruvate kinase: ABE28_016990.

Tryptophan biosynthesis, chorismate => tryptophan (module M00023, complete in this genome)
(1) Chorismate => Anthranilate. Chorismate + Ammonia <=> Anthranilate + Pyruvate + H2O (R00985, EC 4.1.3.27). Catalysed by anthranilate synthase component I: ABE28_007195; anthranilate synthase component II: ABE28_007200. Alternatively: Chorismate + L-Glutamine <=> Anthranilate + Pyruvate + L-Glutamate (R00986, EC 4.1.3.27). Catalysed by anthranilate synthase component I: ABE28_007195; anthranilate synthase component II: ABE28_007200.
(2) Anthranilate => N-(5-Phospho-D-ribosyl)anthranilate. N-(5-Phospho-D-ribosyl)anthranilate + Diphosphate <=> Anthranilate + 5-Phospho-alpha-D-ribose 1-diphosphate (R01073, EC 2.4.2.18). Catalysed by anthranilate phosphoribosyltransferase: ABE28_007205.
(3) N-(5-Phospho-D-ribosyl)anthranilate <=> 1-(2-Carboxyphenylamino)-1-deoxy-D-ribulose 5-phosphate (R03509, EC 5.3.1.24). Catalysed by phosphoribosylanthranilate isomerase: ABE28_007215.
(4) 1-(2-Carboxyphenylamino)-1-deoxy-D-ribulose 5-phosphate => Indoleglycerol phosphate. 1-(2-Carboxyphenylamino)-1-deoxy-D-ribulose 5-phosphate <=> Indoleglycerol phosphate + CO2 + H2O (R03508, EC 4.1.1.48). Catalysed by indole-3-glycerol phosphate synthase: ABE28_007210.
(5) Indoleglycerol phosphate => L-Tryptophan. L-Serine + Indoleglycerol phosphate <=> L-Tryptophan + D-Glyceraldehyde 3-phosphate + H2O (R02722, EC 4.2.1.20). Catalysed by tryptophan synthase alpha chain: ABE28_007225; tryptophan synthase beta chain: ABE28_007220.

Ornithine biosynthesis, glutamate => ornithine (module M00028, complete in this genome)
(1) L-Glutamate => N-Acetyl-L-glutamate. Acetyl-CoA + L-Glutamate <=> CoA + N-Acetyl-L-glutamate (R00259, EC 2.3.1.1). Catalysed by glutamate N-acetyltransferase / amino-acid N-acetyltransferase: ABE28_006025.
(2) N-Acetyl-L-glutamate => N-Acetyl-L-glutamate 5-phosphate. ATP + N-Acetyl-L-glutamate <=> ADP + N-Acetyl-L-glutamate 5-phosphate (R02649, EC 2.7.2.8). Catalysed by acetylglutamate kinase: ABE28_006030.
(3) N-Acetyl-L-glutamate 5-phosphate => N-Acetyl-L-glutamate 5-semialdehyde. N-Acetyl-L-glutamate 5-semialdehyde + Orthophosphate + NADP+ <=> N-Acetyl-L-glutamate 5-phosphate + NADPH + H+ (R03443, EC 1.2.1.38). Catalysed by N-acetyl-gamma-glutamyl-phosphate reductase: ABE28_006020.
(4) N-Acetyl-L-glutamate 5-semialdehyde => N-Acetylornithine. N-Acetylornithine + 2-Oxoglutarate <=> N-Acetyl-L-glutamate 5-semialdehyde + L-Glutamate (R02283, EC 2.6.1.11). Catalysed by acetylornithine/N-succinyldiaminopimelate aminotransferase: ABE28_006035.
(5) N-Acetylornithine => L-Ornithine. N-Acetylornithine + H2O <=> Acetate + L-Ornithine (R00669, EC 3.5.1.16). Catalysed by acetylornithine deacetylase: ABE28_013270, ABE28_018440. Alternatively: N-Acetylornithine + L-Glutamate <=> L-Ornithine + N-Acetyl-L-glutamate (R02282, EC 2.3.1.35). Catalysed by glutamate N-acetyltransferase / amino-acid N-acetyltransferase: ABE28_006025.

Cysteine biosynthesis, methionine => cysteine (module M00609, complete in this genome)
(1) L-Methionine => S-Adenosyl-L-methionine. Orthophosphate + Diphosphate + S-Adenosyl-L-methionine <=> ATP + L-Methionine + H2O (R00177, EC 2.5.1.6). Catalysed by S-adenosylmethionine synthetase: ABE28_020655.
(2) S-Adenosyl-L-methionine <=> S-Adenosyl-L-homocysteine (R10404, EC 2.1.1.-). Catalysed by putative AdoMet-dependent methyltransferase: ABE28_015680.
(3) S-Adenosyl-L-homocysteine => S-Ribosyl-L-homocysteine. S-Adenosyl-L-homocysteine + H2O <=> S-Ribosyl-L-homocysteine + Adenine (R00194, EC 3.2.2.9). Catalysed by adenosylhomocysteine nucleosidase: ABE28_015675, ABE28_018615.
(4) S-Ribosyl-L-homocysteine => L-Homocysteine. S-Ribosyl-L-homocysteine <=> (S)-4,5-Dihydroxypentane-2,3-dione + L-Homocysteine (R01291, EC 4.4.1.21). Catalysed by S-ribosylhomocysteine lyase: ABE28_020760.
(5) L-Homocysteine => L-Cystathionine. O-Acetyl-L-serine + L-Homocysteine <=> L-Cystathionine + Acetate (R10305, EC 2.5.1.134). Catalysed by cystathionine beta-synthase (O-acetyl-L-serine): ABE28_015670.
(6) L-Cystathionine => L-Cysteine. L-Cystathionine + H2O <=> L-Cysteine + Ammonia + 2-Oxobutanoate (R01001, EC 4.4.1.1). Catalysed by cystathionine gamma-lyase / homocysteine desulfhydrase: ABE28_015665.

Pentose phosphate pathway, non-oxidative phase, fructose-6P => ribose-5P (module M00007, complete in this genome)
(1) D-Fructose 6-phosphate + D-Glyceraldehyde 3-phosphate <=> D-Erythrose 4-phosphate + D-Xylulose 5-phosphate (R01067, EC 2.2.1.1). Catalysed by transketolase: ABE28_005010, ABE28_005015, ABE28_009965.
(2) D-Erythrose 4-phosphate + D-Fructose 6-phosphate <=> Sedoheptulose 7-phosphate + D-Glyceraldehyde 3-phosphate. Sedoheptulose 7-phosphate + D-Glyceraldehyde 3-phosphate <=> D-Erythrose 4-phosphate + D-Fructose 6-phosphate (R08575, EC 2.2.1.2). Catalysed by transaldolase: ABE28_022965.
(3) Sedoheptulose 7-phosphate + D-Glyceraldehyde 3-phosphate <=> D-Ribose 5-phosphate + D-Xylulose 5-phosphate (R01641, EC 2.2.1.1). Catalysed by transketolase: ABE28_005010, ABE28_005015, ABE28_009965.
(4) D-Xylulose 5-phosphate <=> D-Ribulose 5-phosphate. D-Ribulose 5-phosphate <=> D-Xylulose 5-phosphate (R01529, EC 5.1.3.1). Catalysed by ribulose-phosphate 3-epimerase: ABE28_007730, ABE28_013515.
(5) D-Ribulose 5-phosphate <=> D-Ribose 5-phosphate. D-Ribose 5-phosphate <=> D-Ribulose 5-phosphate (R01056, EC 5.3.1.6). Catalysed by ribose 5-phosphate isomerase B: ABE28_022895.

Serine biosynthesis, glycerate-3P => serine (module M00020, complete in this genome)
(1) 3-Phospho-D-glycerate <=> 3-Phosphonooxypyruvate. 3-Phospho-D-glycerate + NAD+ <=> 3-Phosphonooxypyruvate + NADH + H+ (R01513, EC 1.1.1.95). Catalysed by D-3-phosphoglycerate dehydrogenase / 2-oxoglutarate reductase: ABE28_014460, ABE28_018905.
(2) 3-Phosphonooxypyruvate <=> O-Phospho-L-serine. O-Phospho-L-serine + 2-Oxoglutarate <=> 3-Phosphonooxypyruvate + L-Glutamate (R04173, EC 2.6.1.52). Catalysed by phosphoserine aminotransferase: ABE28_005745.
(3) O-Phospho-L-serine => L-Serine. O-Phospho-L-serine + H2O <=> L-Serine + Orthophosphate (R00582, EC 3.1.3.3). Catalysed by phosphoserine phosphatase: ABE28_003805.

Citrate cycle, first carbon oxidation, oxaloacetate => 2-oxoglutarate (module M00010, complete in this genome)
(1) Oxaloacetate + Acetyl-CoA => Citrate. Citrate + CoA <=> Acetyl-CoA + H2O + Oxaloacetate (R00351, EC 2.3.3.1). Catalysed by citrate synthase: ABE28_000945, ABE28_016960.
(2) Citrate => Isocitrate. Citrate <=> cis-Aconitate + H2O (R01325, EC 4.2.1.3). Catalysed by aconitate hydratase: ABE28_010705. Then: Isocitrate <=> cis-Aconitate + H2O (R01900, EC 4.2.1.3). Catalysed by aconitate hydratase: ABE28_010705. Alternatively: Citrate <=> Isocitrate (R01324, EC 4.2.1.3). Catalysed by aconitate hydratase: ABE28_010705.
(3) Isocitrate => 2-Oxoglutarate. Isocitrate + NADP+ <=> Oxalosuccinate + NADPH + H+ (R01899, EC 1.1.1.42). Catalysed by isocitrate dehydrogenase: ABE28_016955. Then: Oxalosuccinate <=> 2-Oxoglutarate + CO2 (R00268, EC 1.1.1.42). Catalysed by isocitrate dehydrogenase: ABE28_016955. Alternatively: Isocitrate + NADP+ <=> 2-Oxoglutarate + CO2 + NADPH + H+ (R00267, EC 1.1.1.42). Catalysed by isocitrate dehydrogenase: ABE28_016955.

Proline biosynthesis, glutamate => proline (module M00015, complete in this genome)
(1) L-Glutamate => L-Glutamyl 5-phosphate. ATP + L-Glutamate <=> ADP + L-Glutamyl 5-phosphate (R00239, EC 2.7.2.11). Catalysed by glutamate 5-kinase: ABE28_013855.
(2) L-Glutamyl 5-phosphate => L-Glutamate 5-semialdehyde. L-Glutamate 5-semialdehyde + Orthophosphate + NADP+ <=> L-Glutamyl 5-phosphate + NADPH + H+ (R03313, EC 1.2.1.41). Catalysed by glutamate-5-semialdehyde dehydrogenase: ABE28_013850.
(3) L-Glutamate 5-semialdehyde => (S)-1-Pyrroline-5-carboxylate. L-Glutamate 5-semialdehyde <=> (S)-1-Pyrroline-5-carboxylate + H2O (R03314). Non-enzymatic.
(4) (S)-1-Pyrroline-5-carboxylate => L-Proline. L-Proline + NADP+ <=> (S)-1-Pyrroline-5-carboxylate + NADPH + H+ (R01251, EC 1.5.1.2). Catalysed by pyrroline-5-carboxylate reductase: ABE28_004780, ABE28_014735.

Arginine biosynthesis, ornithine => arginine (module M00844, complete in this genome)
(1) Carbamoyl phosphate + L-Ornithine => L-Citrulline. Carbamoyl phosphate + L-Ornithine <=> Orthophosphate + L-Citrulline (R01398, EC 2.1.3.3). Catalysed by ornithine carbamoyltransferase: ABE28_006050.
(2) L-Citrulline + L-Aspartate => N-(L-Arginino)succinate. ATP + L-Citrulline + L-Aspartate <=> AMP + Diphosphate + N-(L-Arginino)succinate (R01954, EC 6.3.4.5). Catalysed by argininosuccinate synthase: ABE28_017090.
(3) N-(L-Arginino)succinate => L-Arginine + Fumarate. N-(L-Arginino)succinate <=> Fumarate + L-Arginine (R01086, EC 4.3.2.1). Catalysed by argininosuccinate lyase: ABE28_002865, ABE28_017085.

Cysteine biosynthesis, serine => cysteine (module M00021, complete in this genome)
(1) L-Serine => O-Acetyl-L-serine. L-Serine + Acetyl-CoA <=> O-Acetyl-L-serine + CoA (R00586, EC 2.3.1.30). Catalysed by serine O-acetyltransferase: ABE28_000475.
(2) O-Acetyl-L-serine + Hydrogen sulfide => L-Cysteine. O-Acetyl-L-serine + Hydrogen sulfide <=> L-Cysteine + Acetate (R00897, EC 2.5.1.47). Catalysed by cysteine synthase: ABE28_000375, ABE28_005645, ABE28_024010.

Lysine biosynthesis, succinyl-DAP pathway, aspartate => lysine (module M00016, partly present)
(1) L-Aspartate => 4-Phospho-L-aspartate. Reaction R00480 (ABE28_002345, ABE28_008230, ABE28_016680), as in step 1 of module M00525.
(2) 4-Phospho-L-aspartate => L-Aspartate 4-semialdehyde. Reaction R02291 (ABE28_008225), as in step 2 of module M00525.
(3) L-Aspartate 4-semialdehyde => (2S,4S)-4-Hydroxy-2,3,4,5-tetrahydrodipicolinate. Reaction R10147 (ABE28_008235, ABE28_014100), as in step 3 of module M00525.
(4) (2S,4S)-4-Hydroxy-2,3,4,5-tetrahydrodipicolinate => 2,3,4,5-Tetrahydrodipicolinate. Reaction R04198 (ABE28_014170), as in step 4 of module M00525. Alternatively: Reaction R04199 (ABE28_014170), as in step 4 of module M00525.
(5) 2,3,4,5-Tetrahydrodipicolinate => N-Succinyl-2-L-amino-6-oxoheptanedioate. Reaction R04365. No gene is listed for this step.
(6) N-Succinyl-2-L-amino-6-oxoheptanedioate => N-Succinyl-LL-2,6-diaminoheptanedioate. N-Succinyl-LL-2,6-diaminoheptanedioate + 2-Oxoglutarate <=> N-Succinyl-2-L-amino-6-oxoheptanedioate + L-Glutamate (R04475, EC 2.6.1.17). Catalysed by acetylornithine/N-succinyldiaminopimelate aminotransferase: ABE28_006035.
(7) N-Succinyl-LL-2,6-diaminoheptanedioate => LL-2,6-Diaminoheptanedioate. N-Succinyl-LL-2,6-diaminoheptanedioate + H2O <=> Succinate + LL-2,6-Diaminoheptanedioate (R02734, EC 3.5.1.18). Catalysed by succinyl-diaminopimelate desuccinylase: ABE28_002465, ABE28_017475.
(8) LL-2,6-Diaminoheptanedioate => meso-2,6-Diaminoheptanedioate. Reaction R02735 (ABE28_013015), as in step 8 of module M00525.
(9) meso-2,6-Diaminoheptanedioate => L-Lysine. Reaction R00451 (ABE28_014570), as in step 9 of module M00525.

Phenylalanine biosynthesis, chorismate => phenylpyruvate => phenylalanine (module M00024, partly present)
(1) Chorismate <=> Prephenate (R01715, EC 5.4.99.5). Catalysed by chorismate mutase: ABE28_014245; chorismate mutase: ABE28_016315; 3-deoxy-7-phosphoheptulonate synthase / chorismate mutase: ABE28_017330, ABE28_019110.
(2) Prephenate => Phenylpyruvate. Prephenate <=> Phenylpyruvate + H2O + CO2 (R01373, EC 4.2.1.51). Catalysed by prephenate dehydratase: ABE28_016310.
(3) Phenylpyruvate => L-Phenylalanine. L-Phenylalanine + 2-Oxoglutarate <=> Phenylpyruvate + L-Glutamate (R00694, EC 2.6.1.1, 2.6.1.9). Catalysed by aspartate aminotransferase: ABE28_014110; histidinol-phosphate aminotransferase: ABE28_005400, ABE28_014240.

Tyrosine biosynthesis, chorismate => HPP => tyrosine (module M00025, partly present)
(1) Chorismate => Prephenate. Reaction R01715 (ABE28_014245, ABE28_016315, ABE28_017330, ABE28_019110), as in step 1 of module M00024.
(2) Prephenate => 3-(4-Hydroxyphenyl)pyruvate. Prephenate + NAD+ <=> 3-(4-Hydroxyphenyl)pyruvate + CO2 + NADH + H+ (R01728, EC 1.3.1.12). Catalysed by prephenate dehydrogenase: ABE28_014235.
(3) 3-(4-Hydroxyphenyl)pyruvate => L-Tyrosine. L-Tyrosine + 2-Oxoglutarate <=> 3-(4-Hydroxyphenyl)pyruvate + L-Glutamate (R00734, EC 2.6.1.1, 2.6.1.9). Catalysed by aspartate aminotransferase: ABE28_014110; histidinol-phosphate aminotransferase: ABE28_005400, ABE28_014240.

Formaldehyde assimilation, ribulose monophosphate pathway (module M00345, partly present)
(1) D-Ribulose 5-phosphate + Formaldehyde <=> D-arabino-Hex-3-ulose 6-phosphate. Reaction R05338. No gene is listed for this step.
(2) D-arabino-Hex-3-ulose 6-phosphate <=> D-Fructose 6-phosphate (R05339, EC 5.3.1.27). Catalysed by 6-phospho-3-hexuloisomerase: ABE28_013510, ABE28_019900.
(3) D-Fructose 6-phosphate <=> D-Fructose 1,6-bisphosphate. ATP + D-Fructose 6-phosphate <=> ADP + D-Fructose 1,6-bisphosphate (R00756, EC 2.7.1.11). Catalysed by 6-phosphofructokinase 1: ABE28_016995.
(4) D-Fructose 1,6-bisphosphate <=> D-Glyceraldehyde 3-phosphate. D-Fructose 1,6-bisphosphate <=> Glycerone phosphate + D-Glyceraldehyde 3-phosphate (R01068, EC 4.1.2.13). Catalysed by fructose-bisphosphate aldolase, class II: ABE28_004980, ABE28_022970.

Isoleucine biosynthesis, pyruvate => 2-oxobutanoate (module M00535, partly present)
(1) Pyruvate => (R)-2-Methylmalate. Reaction R07399. No gene is listed for this step.
(2) (R)-2-Methylmalate => 2-Methylmaleate. (R)-2-Methylmalate <=> 2-Methylmaleate + H2O (R03896, EC 4.2.1.35). Catalysed by 3-isopropylmalate/(R)-2-methylmalate dehydratase large subunit: ABE28_016520; 3-isopropylmalate/(R)-2-methylmalate dehydratase small subunit: ABE28_016515.
(3) 2-Methylmaleate => D-erythro-3-Methylmalate. 2-Methylmaleate + H2O <=> D-erythro-3-Methylmalate (R03898, EC 4.2.1.35). Catalysed by 3-isopropylmalate/(R)-2-methylmalate dehydratase large subunit: ABE28_016520; 3-isopropylmalate/(R)-2-methylmalate dehydratase small subunit: ABE28_016515.
(4) D-erythro-3-Methylmalate => 2-Oxobutanoate. 2-Oxobutanoate + CO2 + NADH + H+ <=> D-erythro-3-Methylmalate + NAD+ (R00994, EC 1.1.1.85). Catalysed by 3-isopropylmalate dehydrogenase: ABE28_016525.

Further reactions
N-Acetyl-L-citrulline => L-Citrulline. N-Acetyl-L-citrulline + H2O <=> Acetate + L-Citrulline (R09107, EC 3.5.1.16). Catalysed by acetylornithine deacetylase: ABE28_013270, ABE28_018440.
L-Threonine => 2-Oxobutanoate. L-Threonine <=> 2-Oxobutanoate + Ammonia (R00996, EC 4.3.1.19). Catalysed by threonine dehydratase: ABE28_013360.
L-Arginine => L-Ornithine + Urea. L-Arginine + H2O <=> L-Ornithine + Urea (R00551, EC 3.5.3.1). Catalysed by arginase: ABE28_000865, ABE28_011325.
O-Phospho-L-homoserine => L-Threonine. O-Phospho-L-homoserine + H2O <=> L-Threonine + Orthophosphate (R01466, EC 4.2.3.1). Catalysed by threonine synthase: ABE28_021615.
L-Arogenate => L-Phenylalanine. L-Arogenate <=> L-Phenylalanine + H2O + CO2 (R00691, EC 4.2.1.51). Catalysed by prephenate dehydratase: ABE28_016310.
D-Ribose 5-phosphate => 5-Phospho-alpha-D-ribose 1-diphosphate. ATP + D-Ribose 5-phosphate <=> AMP + 5-Phospho-alpha-D-ribose 1-diphosphate (R01049, EC 2.7.6.1). Catalysed by ribose-phosphate pyrophosphokinase: ABE28_000230.
L-Aspartate 4-semialdehyde => L-2,4-Diaminobutanoate. L-Glutamate + L-Aspartate 4-semialdehyde <=> 2-Oxoglutarate + L-2,4-Diaminobutanoate (R06977, EC 2.6.1.76). Catalysed by diaminobutyrate-2-oxoglutarate transaminase: ABE28_023585.
Pyruvate => Oxaloacetate. ATP + Pyruvate + HCO3- <=> ADP + Orthophosphate + Oxaloacetate (R00344, EC 6.4.1.1). Catalysed by pyruvate carboxylase: ABE28_007295.
3-Methyl-2-oxobutanoic acid => alpha-Isopropylmalate. alpha-Isopropylmalate + CoA <=> Acetyl-CoA + 3-Methyl-2-oxobutanoic acid + H2O (R01213, EC 2.3.3.13). Catalysed by 2-isopropylmalate synthase: ABE28_016530.
alpha-Isopropylmalate => (2R,3S)-3-Isopropylmalate. (2R,3S)-3-Isopropylmalate <=> alpha-Isopropylmalate (R10170, EC 4.2.1.33). Catalysed by 3-isopropylmalate/(R)-2-methylmalate dehydratase large subunit: ABE28_016520; 3-isopropylmalate/(R)-2-methylmalate dehydratase small subunit: ABE28_016515.
(2R,3S)-3-Isopropylmalate => 4-Methyl-2-oxopentanoate. (2R,3S)-3-Isopropylmalate + NAD+ <=> 4-Methyl-2-oxopentanoate + CO2 + NADH + H+ (R10052, EC 1.1.1.85). Catalysed by 3-isopropylmalate dehydrogenase: ABE28_016525.
L-Aspartate <=> Oxaloacetate. L-Aspartate + 2-Oxoglutarate <=> Oxaloacetate + L-Glutamate (R00355, EC 2.6.1.1). Catalysed by aspartate aminotransferase: ABE28_014110.
L-Aspartate => L-Asparagine. ATP + L-Aspartate + L-Glutamine + H2O <=> AMP + Diphosphate + L-Asparagine + L-Glutamate (R00578, EC 6.3.5.4). Catalysed by asparagine synthase (glutamine-hydrolysing): ABE28_005925, ABE28_008660, ABE28_020470.
L-Glutamate => L-Glutamine. ATP + L-Glutamate + Ammonia <=> ADP + Orthophosphate + L-Glutamine (R00253, EC 6.3.1.2). Catalysed by glutamine synthetase: ABE28_008755.
L-Glutamine => L-Glutamate. 2 L-Glutamate + NADP+ <=> L-Glutamine + 2-Oxoglutarate + NADPH + H+ (R00114, EC 1.4.1.13). Catalysed by glutamate synthase (NADPH) large chain: ABE28_003700, ABE28_020575; glutamate synthase (NADPH) small chain: ABE28_020570.
Glycine <=> L-Serine. 5,10-Methylenetetrahydrofolate + Glycine + H2O <=> Tetrahydrofolate + L-Serine (R00945, EC 2.1.2.1). Catalysed by glycine hydroxymethyltransferase: ABE28_022885.
L-Serine => Pyruvate. L-Serine <=> Pyruvate + Ammonia (R00220, EC 4.3.1.17, 4.3.1.19). Catalysed by L-serine dehydratase: ABE28_007760, ABE28_007765, ABE28_020090, ABE28_020095; threonine dehydratase: ABE28_013360.
(S)-1-Pyrroline-5-carboxylate => L-Proline. L-Proline + NAD+ <=> (S)-1-Pyrroline-5-carboxylate + NADH + H+ (R01248, EC 1.5.1.2). Catalysed by pyrroline-5-carboxylate reductase: ABE28_004780, ABE28_014735.
O-Phospho-L-serine => L-Cysteine. O-Phospho-L-serine + Hydrogen sulfide <=> L-Cysteine + Orthophosphate (R07274, EC 2.5.1.47). Catalysed by cysteine synthase: ABE28_000375, ABE28_005645, ABE28_024010.
L-Histidinol => L-Histidine. L-Histidinol + 2 NAD+ + H2O <=> L-Histidine + 2 NADH + 2 H+ (R01158, EC 1.1.1.23). Catalysed by histidinol dehydrogenase: ABE28_022240.
L-Leucine <=> 4-Methyl-2-oxopentanoate. L-Leucine + 2-Oxoglutarate <=> 4-Methyl-2-oxopentanoate + L-Glutamate (R01090, EC 2.6.1.42). Catalysed by branched-chain amino acid aminotransferase: ABE28_012185.

Modules complete in this genome
Valine/isoleucine biosynthesis, pyruvate => valine / 2-oxobutanoate => isoleucine (M00019)
Serine biosynthesis, glycerate-3P => serine (M00020)
Cysteine biosynthesis, serine => cysteine (M00021)
Shikimate pathway, phosphoenolpyruvate + erythrose-4P => chorismate (M00022)
Tryptophan biosynthesis, chorismate => tryptophan (M00023)
Histidine biosynthesis, PRPP => histidine (M00026)
Ornithine biosynthesis, glutamate => ornithine (M00028)
Citrate cycle, first carbon oxidation, oxaloacetate => 2-oxoglutarate (M00010)
Glycolysis, core module involving three-carbon compounds (M00002)
PRPP biosynthesis, ribose-5P => PRPP (M00005)
Lysine biosynthesis, acetyl-DAP pathway, aspartate => lysine (M00525)
Pentose phosphate pathway, non-oxidative phase, fructose-6P => ribose-5P (M00007)
Proline biosynthesis, glutamate => proline (M00015)
Methionine biosynthesis, aspartate => homoserine => methionine (M00017)
Threonine biosynthesis, aspartate => homoserine => threonine (M00018)
Isoleucine biosynthesis, threonine => 2-oxobutanoate => isoleucine (M00570)
Leucine biosynthesis, 2-oxoisovalerate => 2-oxoisocaproate (M00432)
Cysteine biosynthesis, methionine => cysteine (M00609)
Arginine biosynthesis, ornithine => arginine (M00844)
